guanosine deoxyribonucleotides de novo biosynthesis II in an organism or community that the file does not name
Subsystem of SRR22360830_bin.16 (ParkinsonLab/Chicken_microbiome), a genome-scale metabolic model of an organism or community that the file does not name. It holds 12 reactions and 1 gene.

1. ATP:2'-deoxy-5-hydroxymethylcytidine-5'-diphosphate phosphotransferase (rxn00107_c0), EC 2.7.4.6
   ATP + 2'-Deoxy-5-hydroxymethylcytidine-5'-diphosphate <-> ADP + 2'-Deoxy-5-hydroxymethylcytidine-5'-triphosphate  (cytosol)
   Genes: k141_115664_563_1192

2. ATP:UDP phosphotransferase (rxn00117_c0), EC 2.7.4.6
   ATP + UDP <-> ADP + UTP  (cytosol)
   Genes: k141_115664_563_1192

3. ATP:GDP phosphotransferase (rxn00237_c0), EC 2.7.4.6
   ATP + GDP <-> ADP + GTP  (cytosol)
   Genes: k141_115664_563_1192

4. ATP:nucleoside-diphosphate phosphotransferase (rxn00238_c0), EC 2.7.4.6
   ATP + NDP <-> ADP + NTP  (cytosol)
   Genes: k141_115664_563_1192

5. ATP:CDP phosphotransferase (rxn00409_c0), EC 2.7.4.6
   ATP + CDP <-> ADP + CTP  (cytosol)
   Genes: k141_115664_563_1192

6. ATP:IDP phosphotransferase (rxn00515_c0), EC 2.7.4.6
   ATP + IDP <-> ADP + ITP  (cytosol)
   Genes: k141_115664_563_1192

7. ATP:dADP phosphotransferase (rxn00839_c0), EC 2.7.4.6
   ATP + dADP <-> ADP + dATP  (cytosol)
   Genes: k141_115664_563_1192

8. ATP:dGDP phosphotransferase (rxn01353_c0), EC 2.7.4.6
   ATP + dGDP <-> ADP + dGTP  (cytosol)
   Genes: k141_115664_563_1192

9. ATP:dTDP phosphotransferase (rxn01512_c0), EC 2.7.4.6
   ATP + dTDP <-> ADP + TTP  (cytosol)
   Genes: k141_115664_563_1192

10. ATP:dCDP phosphotransferase (rxn01673_c0), EC 2.7.4.6
   ATP + dCDP <-> ADP + dCTP  (cytosol)
   Genes: k141_115664_563_1192

11. ATP:dUDP phosphotransferase (rxn01678_c0), EC 2.7.4.6
   ATP + dUDP <-> ADP + dUTP  (cytosol)
   Genes: k141_115664_563_1192

12. ATP:dIDP phosphotransferase (rxn02517_c0), EC 2.7.4.6
   ATP + dIDP <-> ADP + dITP  (cytosol)
   Genes: k141_115664_563_1192